A KEGG organism pathway
Organism: Sediminicoccus rosea (Prokaryotes > Bacteria > Alphaproteobacteria > Sediminicoccus) (part 8 of 8)
Derived from the reference map by orthology, which does not show that the pathway is active here.

Further reactions
- Nitroalkane <=> Nitrite. Ethylnitronate + Oxygen + Reduced FMN <=> Acetaldehyde + Nitrite + FMN + H2O (R00025, EC 1.13.12.16). Catalysed by nitronate monooxygenase: LHU95_03415, LHU95_13595.
- Peptide <=> L-Proline. Peptide + H2O <=> L-Proline + Peptide (R00135, EC 3.4.11.5). Catalysed by proline iminopeptidase: pip (LHU95_17945).
- (R)-Malate <=> Pyruvate. (R)-Malate + NAD+ <=> Pyruvate + CO2 + NADH + H+ (R00215, EC 1.1.1.83). Catalysed by tartrate dehydrogenase/decarboxylase / D-malate dehydrogenase: LHU95_10920, LHU95_19705.
- (R,R)-Tartaric acid <=> Oxaloacetate. (R,R)-Tartaric acid <=> Oxaloacetate + H2O (R00339, EC 4.2.1.32). Catalysed by L(+)-tartrate dehydratase alpha subunit: LHU95_07420; L(+)-tartrate dehydratase beta subunit: LHU95_07415.
- L-Asparagine <=> L-Aspartate. L-Asparagine + H2O <=> L-Aspartate + Ammonia (R00485, EC 3.5.1.1). Catalysed by L-asparaginase: LHU95_00100; L-asparaginase / beta-aspartyl-peptidase: LHU95_10575.
- L-Asparagine <=> L-Aspartate. ATP + L-Aspartate + L-Glutamine + H2O <=> AMP + Diphosphate + L-Asparagine + L-Glutamate (R00578, EC 6.3.5.4). Catalysed by asparagine synthase (glutamine-hydrolysing): asnB (LHU95_03935).
- ITP <=> IMP. ITP + H2O <=> IMP + Diphosphate (R00720, EC 3.6.1.66). Catalysed by XTP/dITP diphosphohydrolase: LHU95_23230; nucleoside triphosphate diphosphatase: mazG.
- ITP <=> IDP. ATP + IDP <=> ADP + ITP (R00722, EC 2.7.4.6). Catalysed by nucleoside-diphosphate kinase: ndk.
- Ethanol <=> Acetaldehyde. Ethanol + NAD+ <=> Acetaldehyde + NADH + H+ (R00754, EC 1.1.1.1). Catalysed by S-(hydroxymethyl)glutathione dehydrogenase / alcohol dehydrogenase: LHU95_14270; alcohol dehydrogenase, propanol-preferring: LHU95_07015.
- D-Ribose <=> D-Ribose 5-phosphate. ATP + D-Ribose <=> ADP + D-Ribose 5-phosphate (R01051, EC 2.7.1.15). Catalysed by ribokinase: LHU95_12975.
- ADP-ribose <=> D-Ribose 5-phosphate. ADP-ribose + H2O <=> AMP + D-Ribose 5-phosphate (R01054, EC 3.6.1.13, 3.6.1.-). Catalysed by ADP-ribose diphosphatase: LHU95_14770.
- O-Acetyl-L-homoserine <=> L-Homocysteine. O-Acetyl-L-homoserine + Hydrogen sulfide <=> L-Homocysteine + Acetate (R01287, EC 2.5.1.49). Catalysed by O-acetylhomoserine (thiol)-lyase: LHU95_12885.
- Phenyllactate <=> Phenylpyruvate. Phenyllactate + NAD+ <=> Phenylpyruvate + NADH + H+ (R01370, EC 1.1.1.237). Catalysed by hydroxycarboxylate dehydrogenase B: LHU95_03030, LHU95_11910.
- Phenyllactate <=> Phenylpyruvate. Phenyllactate + NADP+ <=> Phenylpyruvate + NADPH + H+ (R01371, EC 1.1.1.237). Catalysed by hydroxycarboxylate dehydrogenase B: LHU95_03030, LHU95_11910.
- Acyl-[acyl-carrier protein] <=> trans-2,3-Dehydroacyl-[acyl-carrier protein]. Acyl-[acyl-carrier protein] + NADP+ <=> trans-2,3-Dehydroacyl-[acyl-carrier protein] + NADPH + H+ (R01404, EC 1.3.1.10). Catalysed by enoyl-[acyl-carrier protein] reductase I: fabI.
- 5-Methylcytosine <=> Thymine. 5-Methylcytosine + H2O <=> Thymine + Ammonia (R01411, EC 3.5.4.1). Catalysed by cytosine/creatinine deaminase: LHU95_01630, LHU95_22580.
- Cob(I)alamin <=> Cobamide coenzyme. ATP + Cob(I)alamin <=> Triphosphate + Cobamide coenzyme (R01492, EC 2.5.1.17). Catalysed by cob(I)alamin adenosyltransferase: cobO.
- Deoxycytidine <=> dCMP. dCMP + H2O <=> Deoxycytidine + Orthophosphate (R01664, EC 3.1.3.5). Catalysed by 5'-nucleotidase / UDP-sugar diphosphatase: LHU95_23150.
- Pyridoxal <=> Pyridoxamine. Pyridoxamine + H2O + Oxygen <=> Pyridoxal + Ammonia + Hydrogen peroxide (R01710, EC 1.4.3.5). Catalysed by pyridoxamine 5'-phosphate oxidase: LHU95_09000, pdxH.
- Pyridoxal <=> Pyridoxine. Pyridoxine + Oxygen <=> Pyridoxal + Hydrogen peroxide (R01711, EC 1.4.3.5). Catalysed by pyridoxamine 5'-phosphate oxidase: LHU95_09000, pdxH.
- (R)-S-Lactoylglutathione <=> (R)-Lactate. (R)-S-Lactoylglutathione + H2O <=> Glutathione + (R)-Lactate (R01736, EC 3.1.2.6). Catalysed by hydroxyacylglutathione hydrolase: LHU95_12155, gloB (LHU95_19500).
- O-Acetyl-L-homoserine <=> L-Homoserine. Acetyl-CoA + L-Homoserine <=> CoA + O-Acetyl-L-homoserine (R01776, EC 2.3.1.31). Catalysed by homoserine O-acetyltransferase/O-succinyltransferase: LHU95_08145, LHU95_22745.
- O-Acetyl-L-homoserine <=> L-Homocysteine. O-Acetyl-L-homoserine + Thiosulfate + Thioredoxin + H+ <=> L-Homocysteine + Sulfite + Thioredoxin disulfide + Acetate (R02026). Catalysed by O-acetylhomoserine (thiol)-lyase: LHU95_12885.
- Imidazole-4-acetaldehyde <=> Imidazole-4-acetate. Imidazole-4-acetaldehyde + NAD+ + H2O <=> Imidazole-4-acetate + NADH + H+ (R04065, EC 1.2.1.3). Catalysed by aldehyde dehydrogenase (NAD+): LHU95_10375, LHU95_12930.
- N-Methylhistamine <=> Methylimidazole acetaldehyde. N-Methylhistamine + H2O + Oxygen <=> Methylimidazole acetaldehyde + Ammonia + Hydrogen peroxide (R04674, EC 1.4.3.4). Catalysed by monoamine oxidase: LHU95_00420.
- trans-Aconitate <=> cis-Aconitate (R02244, EC 5.3.3.7). Catalysed by aconitate Delta-isomerase: LHU95_21110.
- Nicotinamide-beta-riboside <=> Nicotinamide D-ribonucleotide. Nicotinamide D-ribonucleotide + H2O <=> Nicotinamide-beta-riboside + Orthophosphate (R02323, EC 3.1.3.5). Catalysed by 5'-nucleotidase / UDP-sugar diphosphatase: LHU95_23150.
- Nicotinamide D-ribonucleotide <=> NAD+. NAD+ + H2O <=> AMP + Nicotinamide D-ribonucleotide (R00103, EC 3.6.1.22, 3.6.1.9). Catalysed by NAD+ diphosphatase: nudC; nucleoside triphosphate diphosphatase: mazG.
- Nicotinamide D-ribonucleotide <=> NAD+. ATP + Nicotinamide D-ribonucleotide <=> Diphosphate + NAD+ (R00137, EC 2.7.7.18). Catalysed by nicotinate-nucleotide adenylyltransferase: LHU95_05245.
- Nicotinamide D-ribonucleotide <=> Nicotinate D-ribonucleotide. Nicotinamide D-ribonucleotide + H2O <=> Nicotinate D-ribonucleotide + Ammonia (R02322, EC 3.5.1.42). Catalysed by nicotinamide-nucleotide amidase: LHU95_18020.
- Deoxyuridine <=> dUMP. dUMP + H2O <=> Deoxyuridine + Orthophosphate (R02102, EC 3.1.3.5). Catalysed by 5'-nucleotidase / UDP-sugar diphosphatase: LHU95_23150.
- (R)-Lactaldehyde <=> Methylglyoxal. (R)-Lactaldehyde + NAD+ <=> Methylglyoxal + NADH + H+ (R02527, EC 1.1.1.79). Catalysed by glyoxylate/hydroxypyruvate reductase: LHU95_01785, LHU95_03085, LHU95_08255.
- (R)-S-Lactoylglutathione <=> Methylglyoxal. (R)-S-Lactoylglutathione <=> Glutathione + Methylglyoxal (R02530, EC 4.4.1.5). Catalysed by lactoylglutathione lyase: gloA (LHU95_17275).
- beta-D-Fructose 6-phosphate <=> alpha-D-Glucose 6-phosphate. alpha-D-Glucose 6-phosphate <=> beta-D-Fructose 6-phosphate (R02740, EC 5.3.1.9). Catalysed by glucose-6-phosphate isomerase: pgi.
- 2-Deoxy-D-ribose 5-phosphate <=> Deoxyribose. 2-Deoxy-D-ribose 5-phosphate + ADP <=> Deoxyribose + ATP (R02750, EC 2.7.1.15). Catalysed by ribokinase: LHU95_12975.
- 3-Oxoacyl-[acyl-carrier protein] <=> (3R)-3-Hydroxyacyl-[acyl-carrier protein]. (3R)-3-Hydroxyacyl-[acyl-carrier protein] + NADP+ <=> 3-Oxoacyl-[acyl-carrier protein] + NADPH + H+ (R02767, EC 1.1.1.100). Catalysed by 3-oxoacyl-[acyl-carrier protein] reductase: fabG, LHU95_03535, LHU95_05040, LHU95_07140, LHU95_10150, LHU95_10785, LHU95_14695, LHU95_21975.
- (3R)-3-Hydroxyacyl-[acyl-carrier protein] <=> trans-2,3-Dehydroacyl-[acyl-carrier protein]. (3R)-3-Hydroxyacyl-[acyl-carrier protein] <=> trans-2,3-Dehydroacyl-[acyl-carrier protein] + H2O (R10208, EC 4.2.1.59). Catalysed by 3-hydroxyacyl-[acyl-carrier-protein] dehydratase: LHU95_12130, fabZ.
- UDP-N-acetylmuramoyl-L-alanine <=> UDP-N-acetylmuramoyl-L-alanyl-D-glutamate. ATP + UDP-N-acetylmuramoyl-L-alanine + D-Glutamate <=> ADP + Orthophosphate + UDP-N-acetylmuramoyl-L-alanyl-D-glutamate (R02783, EC 6.3.2.9). Catalysed by UDP-N-acetylmuramoylalanine--D-glutamate ligase: murD (LHU95_05705).
- UDP-N-acetylmuramoyl-L-alanyl-gamma-D-glutamyl-L-lysine <=> UDPMurNAc(oyl-L-Ala-D-gamma-Glu-L-Lys-D-Ala-D-Ala). ATP + UDP-N-acetylmuramoyl-L-alanyl-gamma-D-glutamyl-L-lysine + D-Alanyl-D-alanine <=> ADP + Orthophosphate + UDPMurNAc(oyl-L-Ala-D-gamma-Glu-L-Lys-D-Ala-D-Ala) (R04573, EC 6.3.2.10). Catalysed by UDP-N-acetylmuramoyl-tripeptide--D-alanyl-D-alanine ligase: murF.
- UDPMurNAc(oyl-L-Ala-D-gamma-Glu-L-Lys-D-Ala-D-Ala) <=> MurAc(oyl-L-Ala-D-gamma-Glu-L-Lys-D-Ala-D-Ala)-diphospho-undecaprenol. UDPMurNAc(oyl-L-Ala-D-gamma-Glu-L-Lys-D-Ala-D-Ala) + di-trans,poly-cis-Undecaprenyl phosphate <=> UMP + MurAc(oyl-L-Ala-D-gamma-Glu-L-Lys-D-Ala-D-Ala)-diphospho-undecaprenol (R05629, EC 2.7.8.13). Catalysed by phospho-N-acetylmuramoyl-pentapeptide-transferase: mraY.
- MurAc(oyl-L-Ala-D-gamma-Glu-L-Lys-D-Ala-D-Ala)-diphospho-undecaprenol <=> Undecaprenyl-diphospho-N-acetylmuramoyl-(N-acetylglucosamine)-L-alanyl-gamma-D-glutamyl-L-lysyl-D-alanyl-D-alanine. MurAc(oyl-L-Ala-D-gamma-Glu-L-Lys-D-Ala-D-Ala)-diphospho-undecaprenol + UDP-N-acetyl-alpha-D-glucosamine <=> Undecaprenyl-diphospho-N-acetylmuramoyl-(N-acetylglucosamine)-L-alanyl-gamma-D-glutamyl-L-lysyl-D-alanyl-D-alanine + UDP (R05662, EC 2.4.1.227). Catalysed by UDP-N-acetylglucosamine--N-acetylmuramyl-(pentapeptide) pyrophosphoryl-undecaprenol N-acetylglucosamine transferase: murG.
- XTP <=> Xanthosine 5'-phosphate. XTP + H2O <=> Xanthosine 5'-phosphate + Diphosphate (R02720, EC 3.6.1.66). Catalysed by XTP/dITP diphosphohydrolase: LHU95_23230.
- 5-Hydroxyindoleacetaldehyde <=> Serotonin. Serotonin + H2O + Oxygen <=> 5-Hydroxyindoleacetaldehyde + Ammonia + Hydrogen peroxide (R02908, EC 1.4.3.4). Catalysed by monoamine oxidase: LHU95_00420.
- Pantetheine <=> Pantetheine 4'-phosphate. ATP + Pantetheine <=> ADP + Pantetheine 4'-phosphate (R02971, EC 2.7.1.33). Catalysed by type III pantothenate kinase: LHU95_06820.
- Reduced coenzyme F420 <=> Coenzyme F420. Coenzyme F420 + Hydrogen <=> Reduced coenzyme F420 (R03025, EC 1.12.98.1). Catalysed by coenzyme F420 hydrogenase subunit beta: LHU95_08290.
- Vinylacetyl-CoA <=> Crotonoyl-CoA (R03031, EC 5.3.3.3). Catalysed by 4-hydroxybutyryl-CoA dehydratase / vinylacetyl-CoA-Delta-isomerase: LHU95_19065.
- UDP-N-acetylmuramoyl-L-alanine <=> UDP-N-acetylmuramate. ATP + UDP-N-acetylmuramate + L-Alanine <=> ADP + Orthophosphate + UDP-N-acetylmuramoyl-L-alanine (R03193, EC 6.3.2.8). Catalysed by UDP-N-acetylmuramate--alanine ligase: murC (LHU95_05690).
- 4-Trimethylammoniobutanal <=> 4-Trimethylammoniobutanoate. 4-Trimethylammoniobutanal + NAD+ + H2O <=> 4-Trimethylammoniobutanoate + NADH + H+ (R03283, EC 1.2.1.3). Catalysed by aldehyde dehydrogenase (NAD+): LHU95_10375, LHU95_12930.
- 3-Hydroxyphenylacetate <=> 3,4-Dihydroxyphenylacetate. 3-Hydroxyphenylacetate + Oxygen + NADH + H+ <=> 3,4-Dihydroxyphenylacetate + NAD+ + H2O (R03299, EC 1.14.14.9). Catalysed by 4-hydroxyphenylacetate 3-monooxygenase: LHU95_08245, LHU95_08695.
- 2-Carboxy-2,5-dihydro-5-oxofuran-2-acetate <=> 3-Carboxy-cis,cis-muconate (R03307, EC 5.5.1.2). Catalysed by 3-carboxy-cis,cis-muconate cycloisomerase: LHU95_05855.
- 3-Carboxy-cis,cis-muconate <=> 3,4-Dihydroxybenzoate. 3,4-Dihydroxybenzoate + Oxygen <=> 3-Carboxy-cis,cis-muconate (R01631, EC 1.13.11.3). Catalysed by protocatechuate 3,4-dioxygenase, alpha subunit: pcaG (LHU95_05860); protocatechuate 3,4-dioxygenase, beta subunit: pcaH (LHU95_05865), LHU95_22075.
- (R)-3-(4-Hydroxyphenyl)lactate <=> 3-(4-Hydroxyphenyl)pyruvate. (R)-3-(4-Hydroxyphenyl)lactate + NAD+ <=> 3-(4-Hydroxyphenyl)pyruvate + NADH + H+ (R03337, EC 1.1.1.237). Catalysed by hydroxycarboxylate dehydrogenase B: LHU95_03030, LHU95_11910.
- (R)-3-(4-Hydroxyphenyl)lactate <=> 3-(4-Hydroxyphenyl)pyruvate. (R)-3-(4-Hydroxyphenyl)lactate + NADP+ <=> 3-(4-Hydroxyphenyl)pyruvate + NADPH + H+ (R03339, EC 1.1.1.237). Catalysed by hydroxycarboxylate dehydrogenase B: LHU95_03030, LHU95_11910.
- 2-Carboxy-2,5-dihydro-5-oxofuran-2-acetate <=> 2-Oxo-2,3-dihydrofuran-5-acetate. 2-Carboxy-2,5-dihydro-5-oxofuran-2-acetate <=> 2-Oxo-2,3-dihydrofuran-5-acetate + CO2 (R03470, EC 4.1.1.44). Catalysed by 4-carboxymuconolactone decarboxylase: LHU95_08055, LHU95_09295, LHU95_09500, LHU95_17185, LHU95_18990, LHU95_22850.
- 2',3'-Cyclic AMP <=> 3'-AMP. 2',3'-Cyclic AMP + H2O <=> 3'-AMP (R03537, EC 3.1.4.16). Catalysed by 2',3'-cyclic-nucleotide 2'-phosphodiesterase: LHU95_10240.
- 2',3'-Cyclic UMP <=> 3'-UMP. 2',3'-Cyclic UMP + H2O <=> 3'-UMP (R03538, EC 3.1.4.16). Catalysed by 2',3'-cyclic-nucleotide 2'-phosphodiesterase: LHU95_10240.
- Cyanate <=> Carbamate. Cyanate + H+ + HCO3- <=> CO2 + Carbamate (R03546, EC 4.2.1.104). Catalysed by cyanate lyase: cynS (LHU95_07685).
- Carbamate <=> Carbamoyl phosphate. ATP + Carbamate <=> ADP + Carbamoyl phosphate (R01395, EC 6.3.5.5). Catalysed by carbamoyl-phosphate synthase large subunit: carB; carbamoyl-phosphate synthase small subunit: carA.
- D-Allose 6-phosphate <=> D-Allulose 6-phosphate (R09030, EC 5.3.1.6). Catalysed by ribose 5-phosphate isomerase B: rpiB.
- L-Selenocysteine <=> L-Alanine + Hydrogen selenide. L-Selenocysteine + Reduced acceptor <=> Hydrogen selenide + L-Alanine + Acceptor (R03599, EC 4.4.1.16). Catalysed by cysteine desulfurase / selenocysteine lyase: LHU95_13490.
- Aminoacetone <=> Methylglyoxal. Aminoacetone + H2O + Oxygen <=> Methylglyoxal + Ammonia + Hydrogen peroxide (R02529, EC 1.4.3.4). Catalysed by monoamine oxidase: LHU95_00420.
- Glutaminyl-tRNA <=> L-Glutamyl-tRNA(Gln). Glutaminyl-tRNA + L-Glutamate + Orthophosphate + ADP <=> L-Glutamyl-tRNA(Gln) + L-Glutamine + ATP + H2O (R03905, EC 6.3.5.7). Catalysed by aspartyl-tRNA(Asn)/glutamyl-tRNA(Gln) amidotransferase subunit A: LHU95_02330, LHU95_08790, LHU95_10480, LHU95_11275, gatA (LHU95_17335), LHU95_18090, LHU95_18230, LHU95_19600; aspartyl-tRNA(Asn)/glutamyl-tRNA(Gln) amidotransferase subunit B: gatB (LHU95_17325); aspartyl-tRNA(Asn)/glutamyl-tRNA(Gln) amidotransferase subunit C: gatC (LHU95_17340).
- 2',3'-Cyclic CMP <=> 3'-CMP. 2',3'-Cyclic CMP + H2O <=> 3'-CMP (R03929, EC 3.1.4.16). Catalysed by 2',3'-cyclic-nucleotide 2'-phosphodiesterase: LHU95_10240.
- 2-Hydroxyglutarate <=> 2-Hydroxyglutaryl-CoA. Acetyl-CoA + 2-Hydroxyglutarate <=> Acetate + 2-Hydroxyglutaryl-CoA (R04000, EC 2.8.3.12). Catalysed by glutaconate CoA-transferase, subunit A: LHU95_08140; glutaconate CoA-transferase, subunit B: LHU95_08135.
- 3-Hydroxyisovaleryl-CoA <=> 3-Methylcrotonyl-CoA. 3-Hydroxyisovaleryl-CoA <=> 3-Methylcrotonyl-CoA + H2O (R04137, EC 4.2.1.17). Catalysed by enoyl-CoA hydratase: LHU95_18385.
- 2-Aminoethylphosphonate <=> Phosphonoacetaldehyde. 2-Aminoethylphosphonate + Pyruvate <=> Phosphonoacetaldehyde + L-Alanine (R04152, EC 2.6.1.37). Catalysed by 2-aminoethylphosphonate-pyruvate transaminase: LHU95_18150.
- (2S,3S)-3-Hydroxy-2-methylbutanoyl-CoA <=> 2-Methylbut-2-enoyl-CoA. (2S,3S)-3-Hydroxy-2-methylbutanoyl-CoA <=> 2-Methylbut-2-enoyl-CoA + H2O (R04204, EC 4.2.1.17). Catalysed by enoyl-CoA hydratase: LHU95_18385.
- 2-Methylbut-2-enoyl-CoA <=> (S)-2-Methylbutanoyl-CoA. (S)-2-Methylbutanoyl-CoA + Acceptor <=> 2-Methylbut-2-enoyl-CoA + Reduced acceptor (R03172, EC 1.3.8.7). Catalysed by acyl-CoA dehydrogenase: LHU95_01280, LHU95_07260, LHU95_09935, LHU95_10535, LHU95_16850.
- 4-Carboxy-4-hydroxy-2-oxoadipate <=> (1E)-4-Oxobut-1-ene-1,2,4-tricarboxylate. 4-Carboxy-4-hydroxy-2-oxoadipate <=> (1E)-4-Oxobut-1-ene-1,2,4-tricarboxylate + H2O (R04478, EC 4.2.1.83). Catalysed by 4-oxalomesaconate hydratase: LHU95_11795.
- 3-(3-Hydroxyphenyl)propanoic acid <=> 3-(2,3-Dihydroxyphenyl)propanoate. 3-(3-Hydroxyphenyl)propanoic acid + Oxygen + NADH + H+ <=> 3-(2,3-Dihydroxyphenyl)propanoate + H2O + NAD+ (R06786, EC 1.14.13.127). Catalysed by 3-(3-hydroxy-phenyl)propionate hydroxylase: LHU95_01600.
- 5-Hydroxyindoleacetaldehyde <=> 5-Hydroxyindoleacetate. 5-Hydroxyindoleacetaldehyde + NAD+ + H2O <=> 5-Hydroxyindoleacetate + H+ + NADH (R04903, EC 1.2.1.3). Catalysed by aldehyde dehydrogenase (NAD+): LHU95_10375, LHU95_12930.
- 5-Hydroxykynurenamine <=> 4,6-Dihydroxyquinoline. 5-Hydroxykynurenamine + H2O + Oxygen <=> 4,6-Dihydroxyquinoline + Ammonia + Hydrogen peroxide + H2O (R04908, EC 1.4.3.4). Catalysed by monoamine oxidase: LHU95_00420.
- L-Selenocystathionine <=> Selenohomocysteine. L-Selenocystathionine + H2O <=> Selenohomocysteine + Ammonia + Pyruvate (R04941, EC 4.4.1.13). Catalysed by cysteine-S-conjugate beta-lyase: metC.
- Selenohomocysteine <=> L-Selenomethionine. Selenohomocysteine + 5-Methyltetrahydropteroyltri-L-glutamate <=> L-Selenomethionine + Tetrahydropteroyltri-L-glutamate (R09365, EC 2.1.1.13, 2.1.1.14). Catalysed by 5-methyltetrahydrofolate--homocysteine methyltransferase: metH; 5-methyltetrahydropteroyltriglutamate--homocysteine methyltransferase: metE, LHU95_05940.
- L-Selenomethionine <=> Selenomethionyl-tRNA(Met). ATP + L-Selenomethionine + tRNA(Met) <=> AMP + Diphosphate + Selenomethionyl-tRNA(Met) (R04773, EC 6.1.1.10). Catalysed by methionyl-tRNA synthetase: metG (LHU95_12325).
- 2',3'-Cyclic GMP <=> Guanosine 3'-phosphate. 2',3'-Cyclic GMP + H2O <=> Guanosine 3'-phosphate (R05135, EC 3.1.4.16). Catalysed by 2',3'-cyclic-nucleotide 2'-phosphodiesterase: LHU95_10240.
- trans-3-Chloroacrylic acid <=> trans-3-Chloroallyl aldehyde. trans-3-Chloroallyl aldehyde + H2O <=> trans-3-Chloroacrylic acid + 2 H+ (R05237, EC 1.2.1.3). Catalysed by aldehyde dehydrogenase (NAD+): LHU95_10375, LHU95_12930.
- trans-3-Chloroallyl aldehyde <=> trans-3-Chloro-2-propene-1-ol. trans-3-Chloro-2-propene-1-ol + NAD+ <=> trans-3-Chloroallyl aldehyde + NADH + H+ (R05233, EC 1.1.1.1). Catalysed by S-(hydroxymethyl)glutathione dehydrogenase / alcohol dehydrogenase: LHU95_14270; alcohol dehydrogenase, propanol-preferring: LHU95_07015.
- cis-3-Chloroacrylic acid <=> cis-3-Chloroallyl aldehyde. cis-3-Chloroallyl aldehyde + H2O <=> cis-3-Chloroacrylic acid + 2 H+ (R05238, EC 1.2.1.3). Catalysed by aldehyde dehydrogenase (NAD+): LHU95_10375, LHU95_12930.
- cis-3-Chloroallyl aldehyde <=> cis-3-Chloro-2-propene-1-ol. cis-3-Chloro-2-propene-1-ol + NAD+ <=> cis-3-Chloroallyl aldehyde + NADH + H+ (R05234, EC 1.1.1.1). Catalysed by S-(hydroxymethyl)glutathione dehydrogenase / alcohol dehydrogenase: LHU95_14270; alcohol dehydrogenase, propanol-preferring: LHU95_07015.
- Chloroacetic acid <=> Chloroacetaldehyde. Chloroacetaldehyde + NAD+ + H2O <=> Chloroacetic acid + NADH + H+ (R05286, EC 1.2.1.3). Catalysed by aldehyde dehydrogenase (NAD+): LHU95_10375, LHU95_12930.
- Chloroacetic acid <=> Glycolate. Chloroacetic acid + H2O <=> Glycolate + Hydrochloric acid (R05287, EC 3.8.1.2, 3.8.1.3). Catalysed by 2-haloacid dehalogenase: LHU95_14365, LHU95_16295, LHU95_16580; haloacetate dehalogenase: LHU95_22855.
- Adipyl-CoA <=> 5-Carboxy-2-pentenoyl-CoA. Adipyl-CoA + FAD <=> 5-Carboxy-2-pentenoyl-CoA + FADH2 (R06943, EC 1.3.99.-). Catalysed by acyl-CoA dehydrogenase: LHU95_06000.
- 2,5-Dichloro-cis,cis-muconate <=> trans-2-Chloro-4-carboxymethylenebut-2-en-1,4-olide. trans-2-Chloro-4-carboxymethylenebut-2-en-1,4-olide + Hydrochloric acid <=> 2,5-Dichloro-cis,cis-muconate (R05392, EC 5.5.1.7). Catalysed by chloromuconate cycloisomerase: LHU95_15885.
- cis-2-Chloro-4-carboxymethylenebut-2-en-1,4-olide <=> 2-Chloromaleylacetate. cis-2-Chloro-4-carboxymethylenebut-2-en-1,4-olide + H2O <=> 2-Chloromaleylacetate (R05511, EC 3.1.1.45). Catalysed by carboxymethylenebutenolidase: LHU95_01835, LHU95_17280, LHU95_19910.
- 4-Chlorocatechol <=> 5-Chloro-2-hydroxymuconic semialdehyde. 4-Chlorocatechol + Oxygen <=> 5-Chloro-2-hydroxymuconic semialdehyde (R05406, EC 1.13.11.2). Catalysed by catechol 2,3-dioxygenase: LHU95_15125.
- Cyanuric acid <=> 1-Carboxybiuret. Cyanuric acid + H2O <=> 1-Carboxybiuret (R12332, EC 3.5.2.15). Catalysed by cyanuric acid amidohydrolase: LHU95_13465, LHU95_17030.
- Biuret <=> Urea-1-carboxylate. Biuret + H2O <=> Urea-1-carboxylate + Ammonia (R05563, EC 3.5.1.84). Catalysed by biuret amidohydrolase: LHU95_11655.
- L-Allothreonine <=> Glycine. L-Allothreonine <=> Glycine + Acetaldehyde (R06171, EC 4.1.2.48). Catalysed by threonine aldolase: LHU95_09085.
- (R,R)-Tartaric acid <=> 2-Hydroxy-3-oxosuccinate. (R,R)-Tartaric acid + NAD+ <=> 2-Hydroxy-3-oxosuccinate + NADH + H+ (R06180, EC 1.1.1.93). Catalysed by tartrate dehydrogenase/decarboxylase / D-malate dehydrogenase: LHU95_10920, LHU95_19705.
- 4-Fluoromuconolactone <=> 2-Maleylacetate. 4-Fluoromuconolactone + H2O <=> 2-Maleylacetate + Hydrofluoric acid (R08121, EC 3.1.1.45). Catalysed by carboxymethylenebutenolidase: LHU95_01835, LHU95_17280, LHU95_19910.
- Chlorophyll b <=> Chlorophyllide b. Chlorophyllide b + Phytyl diphosphate <=> Chlorophyll b + Diphosphate (R09067, EC 2.5.1.62). Catalysed by chlorophyll/bacteriochlorophyll a synthase: chlG.
- Biotin sulfoxide <=> Biotin. Biotin sulfoxide + NADPH + H+ <=> Biotin + NADP+ + H2O (R10127, EC 1.-.-.-). Catalysed by biotin/methionine sulfoxide reductase: LHU95_09885.
- Furfural <=> 2-Furoate. Furfural + H2O + Oxygen <=> 2-Furoate + Hydrogen peroxide (R10212). Catalysed by 5-(hydroxymethyl)furfural/furfural oxidase: LHU95_17970.
- 2-Dehydro-3-deoxy-L-fuconate <=> 2,4-Diketo-3-deoxy-L-fuconate. 2-Dehydro-3-deoxy-L-fuconate + NAD+ <=> 2,4-Diketo-3-deoxy-L-fuconate + NADH + H+ (R10690, EC 1.1.1.434). Catalysed by 2-dehydro-3-deoxy-L-fuconate 4-dehydrogenase: LHU95_04475.
- L-Allothreonine <=> L-2-Amino-3-oxobutanoic acid. L-Allothreonine + NADP+ <=> L-2-Amino-3-oxobutanoic acid + NADPH + H+ (R10851, EC 1.1.1.381). Catalysed by 3-hydroxy acid dehydrogenase / malonic semialdehyde reductase: LHU95_02150.
- (S)-2-Aminobutanoate <=> 2-Oxobutanoate. (S)-2-Aminobutanoate + 2-Oxoglutarate <=> 2-Oxobutanoate + L-Glutamate (R10991, EC 2.6.1.42). Catalysed by branched-chain amino acid aminotransferase: LHU95_18185, LHU95_23305.
- (S)-2-Aminobutanoate <=> gamma-L-Glutamyl-L-2-aminobutyrate. ATP + L-Glutamate + (S)-2-Aminobutanoate <=> ADP + Orthophosphate + gamma-L-Glutamyl-L-2-aminobutyrate (R10993, EC 6.3.2.2). Catalysed by glutamate---cysteine ligase: LHU95_12005.
- gamma-L-Glutamyl-L-2-aminobutyrate <=> Ophthalmate. ATP + gamma-L-Glutamyl-L-2-aminobutyrate + Glycine <=> ADP + Orthophosphate + Ophthalmate (R10994, EC 6.3.2.3). Catalysed by glutathione synthase: gshB.
- H. pylori KDO2-lipid IVA <=> Stearoyl-KDO2-lipid IVA. Octadecanoyl-[acyl-carrier protein] + H. pylori KDO2-lipid IVA <=> Stearoyl-KDO2-lipid IVA + Acyl-carrier protein (R12193, EC 2.3.1.-). Catalysed by Kdo2-lipid IVA lauroyltransferase/acyltransferase: LHU95_00065, LHU95_22765.
- Acyl-[acyl-carrier protein] <=> Acyl phosphate. Acyl-[acyl-carrier protein] + Orthophosphate <=> Acyl phosphate + Acyl-carrier protein (R12240, EC 2.3.1.274). Catalysed by phosphate acyltransferase: plsX (LHU95_04380).
- 2-Aminoethylphosphonate <=> Phosphonoacetaldehyde. 2-Aminoethylphosphonate + Oxygen + H2O <=> Phosphonoacetaldehyde + Ammonia + Hydrogen peroxide (R13389, EC 1.5.3.27). Catalysed by 2-(methylaminoethyl)phosphonate oxidase: LHU95_10215.
- Triuret <=> 1-Carboxybiuret. Triuret + H2O <=> 1-Carboxybiuret + Ammonia (R13636, EC 3.5.2.-). Catalysed by triuret hydrolase: LHU95_17605.
- Acyl-[acyl-carrier protein] + Malonyl-[acyl-carrier protein] <=> 3-Oxoacyl-[acyl-carrier protein] + CO2 + Acyl-carrier protein (R02768, EC 2.3.1.179, 2.3.1.41). Catalysed by 3-oxoacyl-[acyl-carrier-protein] synthase I: LHU95_02540; 3-oxoacyl-[acyl-carrier-protein] synthase II: LHU95_12120, LHU95_12125, fabF.

Other genes on the map
- ccoN (LHU95_01905): cytochrome-c oxidase, cbb3-type subunit I [K00404; EC 7.1.1.9]
- ccoO (LHU95_01900): cytochrome-c oxidase, cbb3-type subunit II [K00405]
- ccoP (LHU95_01890): cytochrome-c oxidase, cbb3-type subunit III [K00406]
- LHU95_01895: cbb3-type cytochrome c oxidase subunit 3 [K00407]
- petA (LHU95_13665): ubiquinol-cytochrome c reductase iron-sulfur subunit [K00411; EC 7.1.1.8]
- LHU95_13660: cytochrome b N-terminal domain-containing protein [K00412]
- LHU95_13655: cytochrome c1 [K00413]
- LHU95_16495: F0F1 ATP synthase subunit [K02108]
- LHU95_16480: F0F1 ATP synthase subunit [K02109]
- LHU95_16485: F0F1 ATP synthase subunit B' [K02109]
- atpA (LHU95_04625): F0F1 ATP synthase subunit alpha [K02111; EC 7.1.2.2, 7.2.2.1]
- atpD (LHU95_04635): F0F1 ATP synthase subunit beta [K02112; EC 7.1.2.2, 7.2.2.1]
- atpH (LHU95_04620): ATP synthase F1 subunit delta [K02113]
- atpC (LHU95_04640): ATP synthase F1 subunit epsilon [K02114]
- LHU95_04630: F0F1 ATP synthase subunit gamma [K02115]
- LHU95_16490: ATP synthase subunit [K02128]
- LHU95_02070: cytochrome c oxidase assembly protein [K02258]
- ctaD (LHU95_04535): cytochrome c oxidase subunit I [K02274; EC 7.1.1.9]
- coxB (LHU95_04530): cytochrome c oxidase subunit II [K02275; EC 7.1.1.9]
- LHU95_02075: cytochrome c oxidase subunit 3 [K02276; EC 7.1.1.9]
- LHU95_05725: penicillin-binding protein 2 [K03587; EC 3.4.16.4]
- LHU95_04860: NAD(P)/FAD-dependent oxidoreductase [K03885; EC 1.6.5.9]
- LHU95_02660: PBP1A family penicillin-binding protein [K05366; EC 2.4.99.28, 3.4.16.4]
- LHU95_23095: PBP1A family penicillin-binding protein [K05366; EC 2.4.99.28, 3.4.16.4]
- pbpC (LHU95_23275): penicillin-binding protein 1C [K05367; EC 2.4.99.28]
- mrdA (LHU95_15560): penicillin-binding protein 2 [K05515; EC 3.4.16.4]
- LHU95_00460: D-alanyl-D-alanine carboxypeptidase [K07258; EC 3.4.16.4]
- LHU95_12340: D-alanyl-D-alanine carboxypeptidase [K07258; EC 3.4.16.4]
- LHU95_03045: c-type cytochrome [K08738]
- LHU95_12030: hypothetical protein [K08738]
- LHU95_15540: cytochrome c family protein [K08738]
- LHU95_15550: cytochrome c family protein [K08738]
- crtI (LHU95_04720): phytoene desaturase [K10210; EC 1.14.99.44]
- LHU95_18225: fumarylacetoacetate hydrolase family protein [K29029; EC 5.3.2.2]

This pathway is Metabolic pathways - Sediminicoccus rosea.
KEGG pathway srf01100

Modules complete in this genome
- Valine/isoleucine biosynthesis, pyruvate => valine / 2-oxobutanoate => isoleucine (M00019)
- Serine biosynthesis, glycerate-3P => serine (M00020)
- Cysteine biosynthesis, serine => cysteine (M00021)
- Tryptophan biosynthesis, chorismate => tryptophan (M00023)
- Fumarate reductase, prokaryotes (M00150)
- Histidine biosynthesis, PRPP => histidine (M00026)
- Ornithine biosynthesis, glutamate => ornithine (M00028)
- De novo purine biosynthesis, PRPP + glutamine => IMP (M00048)
- Adenine ribonucleotide biosynthesis, IMP => ADP,ATP (M00049)
- Guanine ribonucleotide biosynthesis, IMP => GDP,GTP (M00050)
- Pyrimidine ribonucleotide biosynthesis, UMP => UDP/UTP,CDP/CTP (M00052)
- Cytochrome c oxidase, cbb3-type (M00156)
- Deoxyribonucleotide biosynthesis, ADP/GDP/CDP/UDP => dATP/dGTP/dCTP/dUTP (M00053)
- beta-Oxidation, acyl-CoA synthesis (M00086)
- ADP-LDmanHep biosynthesis, sedoheptulose-7P => ADP-LDmanHep (M00064)
- C1-unit interconversion, prokaryotes (M00140)
- NADH:quinone oxidoreductase, prokaryotes (M00144)
- Succinate dehydrogenase, prokaryotes (M00149)
- Citrate cycle, first carbon oxidation, oxaloacetate => 2-oxoglutarate (M00010)
- Citrate cycle, second carbon oxidation, 2-oxoglutarate => oxaloacetate (M00011)
- Glyoxylate cycle (M00012)
- Glycolysis, core module involving three-carbon compounds (M00002)
- Gluconeogenesis, oxaloacetate => fructose-6P (M00003)
- PRPP biosynthesis, ribose-5P => PRPP (M00005)
- Glutathione biosynthesis, glutamate => glutathione (M00118)
- Pentose phosphate pathway, non-oxidative phase, fructose-6P => ribose-5P (M00007)
- Citrate cycle (TCA cycle, Krebs cycle) (M00009)
- Proline biosynthesis, glutamate => proline (M00015)
- Lysine biosynthesis, succinyl-DAP pathway, aspartate => lysine (M00016)
- Threonine biosynthesis, aspartate => homoserine => threonine (M00018)
- Coenzyme A biosynthesis, pantothenate => CoA (M00120)
- Lycopene biosynthesis, geranylgeranyl-PP => lycopene (M00097)
- Cytochrome bc1 complex respiratory unit (M00151)
- Cytochrome c oxidase, prokaryotes (M00155)
- Glycine cleavage system (M00621)
- Assimilatory nitrate reduction, nitrate => ammonia (M00531)
- Sulfur oxidation, SOX system, thiosulfate => sulfate (M00595)
- Isoleucine biosynthesis, threonine => 2-oxobutanoate => isoleucine (M00570)
- Leucine biosynthesis, 2-oxoisovalerate => 2-oxoisocaproate (M00432)
- Fatty acid biosynthesis, initiation (M00082)
- Fatty acid biosynthesis, elongation (M00083)
- CAM (Crassulacean acid metabolism), dark (M00168)
- Pyruvate oxidation, pyruvate => acetyl-CoA (M00307)
- Phosphatidylcholine (PC) biosynthesis, PE => PC (M00091)
- Phosphatidylethanolamine (PE) biosynthesis, PA => PS => PE (M00093)
- CAM (Crassulacean acid metabolism), light (M00169)
- Arginine biosynthesis, ornithine => arginine (M00844)
- dTDP-L-Rha biosynthesis, Glc-1P => dTDP-L-Rha (M00793)
- Glycogen biosynthesis, glucose-1P => glycogen/starch (M00854)
- Lipoic acid biosynthesis, plants and bacteria, octanoyl-ACP => dihydrolipoyl-E2/H (M00881)
- Molybdenum cofactor biosynthesis, GTP => molybdenum cofactor (M00880)
- Pyrimidine deoxyribonucleotide biosynthesis, UDP => dTTP (M00938)
- Pyrimidine degradation, uracil => 3-hydroxypropanoate (M00939)
- Guanine ribonucleotide degradation, GMP => Urate (M00959)
- UDP-GlcNAc biosynthesis, prokaryotes, Fru-6P => UDP-GlcNAc (M00909)
- Adenine ribonucleotide degradation, AMP => Urate (M00958)
- UDP-MurNAc biosynthesis, Fru-6P => UDP-MurNAc (M00995)
- Spirilloxanthin biosynthesis, bacteria, lycopene => spirilloxanthin (M01039)
- UDP-GlcA/GalA biosynthesis, UDP-Glc => UDP-GlcA => UDP-GalA (M00999)
- UDP-ManNAcA biosynthesis, UDP-GlcNAc => UDP-ManNAcA (M01014)
- Sulfide oxidation, sulfide => sulfur (M00985)
- Methylcitrate cycle (M00982)
- GDP-Man biosynthesis, Fru-6P => GDP-Man (M01000)

Related pathways
- Glycolysis / Gluconeogenesis; Citrate cycle (TCA cycle); Pentose phosphate pathway; Pentose and glucuronate interconversions; Fructose and mannose metabolism; Galactose metabolism; Ascorbate and aldarate metabolism; Fatty acid biosynthesis; Fatty acid degradation; Mycolic acid biosynthesis; Ubiquinone and other terpenoid-quinone biosynthesis; Oxidative phosphorylation; Arginine biosynthesis; Purine metabolism; Pyrimidine metabolism; Alanine, aspartate and glutamate metabolism; Glycine, serine and threonine metabolism; Monobactam biosynthesis; Cysteine and methionine metabolism; Valine, leucine and isoleucine degradation; Valine, leucine and isoleucine biosynthesis; Lysine biosynthesis; Lysine degradation; Penicillin and cephalosporin biosynthesis; Arginine and proline metabolism; Carbapenem biosynthesis; Histidine metabolism; Tyrosine metabolism; Phenylalanine metabolism; Chlorocyclohexane and chlorobenzene degradation; Benzoate degradation; Fluorobenzoate degradation; Furfural degradation; Tryptophan metabolism; Phenylalanine, tyrosine and tryptophan biosynthesis; Novobiocin biosynthesis; Phenazine biosynthesis; beta-Alanine metabolism; Taurine and hypotaurine metabolism; Phosphonate and phosphinate metabolism; Selenocompound metabolism; Cyanoamino acid metabolism; D-Amino acid metabolism; Glutathione metabolism; Starch and sucrose metabolism; Amino sugar and nucleotide sugar metabolism; Streptomycin biosynthesis; Polyketide sugar unit biosynthesis; Acarbose and validamycin biosynthesis; Lipopolysaccharide biosynthesis; O-Antigen nucleotide sugar biosynthesis; Exopolysaccharide biosynthesis; Peptidoglycan biosynthesis; Teichoic acid biosynthesis; Glycerolipid metabolism; Inositol phosphate metabolism; Glycerophospholipid metabolism; Sphingolipid metabolism; Pyruvate metabolism; Xylene degradation; Toluene degradation; Polycyclic aromatic hydrocarbon degradation; Chloroalkane and chloroalkene degradation; Naphthalene degradation; Aminobenzoate degradation; Glyoxylate and dicarboxylate metabolism; Nitrotoluene degradation; Propanoate metabolism; Styrene degradation; Butanoate metabolism; C5-Branched dibasic acid metabolism; One carbon pool by folate; Methane metabolism; Carbon fixation by Calvin cycle; Other carbon fixation pathways; Thiamine metabolism; Riboflavin metabolism; Vitamin B6 metabolism; Nicotinate and nicotinamide metabolism; Pantothenate and CoA biosynthesis; Biotin metabolism; Lipoic acid metabolism; Folate biosynthesis; Atrazine degradation; Porphyrin metabolism; Terpenoid backbone biosynthesis; Limonene degradation; Carotenoid biosynthesis; Pinene, camphor and geraniol degradation; Sesquiterpenoid and triterpenoid biosynthesis; Nitrogen metabolism; Sulfur metabolism; Caprolactam degradation; Biosynthesis of various plant secondary metabolites; Biosynthesis of type II polyketide products
